A KEGG organism pathway
Organism: Nocardioides sp. JQ2195 (Prokaryotes > Bacteria > Actinomycetota > Nocardioides)
The steps and any description are KEGG's general ones. This genome's genes are matched to them by orthology.
Only part of this genome's gene assignments is listed here.

## Reactions
Phenol => Phenolic phosphate. Phenol + ATP + H2O <=> Phenolic phosphate + AMP + Orthophosphate (R05625, EC 2.7.1.238). Catalysed by phenol phosphorylase subunit alpha: ncot_19140.
Crotonoyl-CoA => (S)-3-Hydroxybutanoyl-CoA. (S)-3-Hydroxybutanoyl-CoA <=> Crotonoyl-CoA + H2O (R03026, EC 4.2.1.17). Catalysed by enoyl-CoA hydratase: ncot_12835.
Thiobenzamide => Thiobenzamide S-oxide. Thiobenzamide + Oxygen + NADPH + H+ <=> Thiobenzamide S-oxide + NADP+ + H2O (R07836, EC 1.14.13.-). Catalysed by monooxygenase: ncot_18410.
Thiobenzamide S-oxide => Thiobenzamide S,S-dioxide. Thiobenzamide S-oxide + NADPH + H+ + Oxygen <=> Thiobenzamide S,S-dioxide + NADP+ + H2O (R07837, EC 1.14.13.-). Catalysed by monooxygenase: ncot_18410.

Name of this pathway: Aminobenzoate degradation - Nocardioides sp. JQ2195
KEGG pathway noca00627
Class: Metabolism > Xenobiotics biodegradation and metabolism
